One subsystem of Nostoc-punctiforme (paromita98/RECONSTRUCTION-OF-GENOME-SCALE-METABOLIC-MODEL), a genome-scale metabolic model of Nostoc punctiforme: 12 reactions.

1. ATP:2'-deoxy-5-hydroxymethylcytidine-5'-diphosphate phosphotransferase, EC 2.7.4.6
   ATP + 2'-Deoxy-5-hydroxymethylcytidine-5'-diphosphate <-> ADP + 2'-Deoxy-5-hydroxymethylcytidine-5'-triphosphate  (cytosol)
   KEGG R00139; MetaNetX MNXR106405

2. ATP:UDP phosphotransferase, EC 2.7.4.6
   ATP + UDP <-> ADP + UTP  (cytosol)
   KEGG R00156; MetaNetX MNXR101935

3. ATP:GDP phosphotransferase, EC 2.7.4.6
   ATP + GDP <-> ADP + GTP  (cytosol)
   KEGG R00330; MetaNetX MNXR96119

4. ATP:nucleoside-diphosphate phosphotransferase, EC 2.7.4.6
   ATP + NDP <-> ADP + NTP  (cytosol)
   KEGG R00331; MetaNetX MNXR106478

5. ATP:CDP phosphotransferase, EC 2.7.4.6
   ATP + CDP <-> ADP + CTP  (cytosol)
   KEGG R00570; MetaNetX MNXR101936

6. ATP:IDP phosphotransferase, EC 2.7.4.6
   ATP + IDP <-> ADP + ITP  (cytosol)
   KEGG R00722; MetaNetX MNXR101941

7. ATP:dADP phosphotransferase, EC 2.7.4.6
   ATP + dADP <-> ADP + dATP  (cytosol)
   KEGG R01137; MetaNetX MNXR101940

8. ATP:dGDP phosphotransferase, EC 2.7.4.6
   ATP + dGDP <-> ADP + dGTP  (cytosol)
   KEGG R01857; MetaNetX MNXR96118

9. ATP:dTDP phosphotransferase, EC 2.7.4.6
   ATP + dTDP <-> ADP + TTP  (cytosol)
   KEGG R02093; MetaNetX MNXR101937

10. ATP:dCDP phosphotransferase, EC 2.7.4.6
   ATP + dCDP <-> ADP + dCTP  (cytosol)
   KEGG R02326; MetaNetX MNXR101939

11. ATP:dUDP phosphotransferase, EC 2.7.4.6
   ATP + dUDP <-> ADP + dUTP  (cytosol)
   KEGG R02331; MetaNetX MNXR101938

12. ATP:dIDP phosphotransferase, EC 2.7.4.6
   ATP + dIDP <-> ADP + dITP  (cytosol)
   KEGG R03530; MetaNetX MNXR101934

Subsystem: adenosine deoxyribonucleotides de novo biosynthesis II